One subsystem of 76123.5 (emmamglass/Bacterial_Pathogens_GENRE_Database), a genome-scale metabolic model of Hoylesella enoeca: 15 reactions and 14 genes.
The model file names no subsystems; reactions are grouped by the subsystem or pathway that their identifiers have in BiGG, VMH, KEGG or MetaCyc, so a group may be only a fragment of its pathway.
Identifiers like peo:AS203_01990 are KEGG genes, often of other species, which seem to stand in for this genome's matching genes.

1. Gtp 8,9-Hydrolase, EC 3.5.4.16
   H2O + GTP -> Formamidopyrimidine nucleoside triphosphate + H+  (cytosol)
   Genes: peo:AS203_01990 or hmr:Hipma_1247 or wsu:WS2117

2. Formamidopyrimidine Nucleoside Triphosphate Amidohydrolase, EC 3.5.4.16
   H2O + Formamidopyrimidine nucleoside triphosphate <-> Formate + 2,5-Diaminopyrimidine nucleoside triphosphate + H+  (cytosol)
   Genes: peo:AS203_01990 or hmr:Hipma_1247 or wsu:WS2117

3. 2,5-Diaminopyrimidine Nucleoside Triphosphate Mutase, EC 3.5.4.16
   2,5-Diaminopyrimidine nucleoside triphosphate <-> 2,5-Diamino-6-(5'-triphosphoryl-3',4'-trihydroxy-2'-oxopentyl)- amino-4-oxopyrimidine  (cytosol)
   Genes: peo:AS203_01990 or hmr:Hipma_1247 or wsu:WS2117

4. 2-Amino-4-Hydroxy-6-(Erythro-1,2,3-Trihydroxypropyl) Dihydropteridine Triphosphate Hydrolase, EC 3.5.4.16
   2,5-Diamino-6-(5'-triphosphoryl-3',4'-trihydroxy-2'-oxopentyl)- amino-4-oxopyrimidine -> 7,8-Dihydroneopterin 3'-triphosphate + H2O  (cytosol)
   Genes: peo:AS203_01990 or hmr:Hipma_1247 or wsu:WS2117

5. 2-Amino-4-Hydroxy-6-(Erythro-1,2,3-Trihydroxypropyl) Dihydropteridine Triphosphate Phosphohydrolase (Alkaline Optimum), EC 3.1.3.1
   3 H2O + 7,8-Dihydroneopterin 3'-triphosphate -> 3 Phosphate + 2 H+ + Dihydroneopterin  (cytosol)
   Genes: llm:llmg_1854

6. Dihydroneopterin Aldolase, EC 4.1.2.25
   Dihydroneopterin <-> Glycolaldehyde + 6-hydroxymethyl dihydropterin  (cytosol)
   Genes: peo:AS203_06500

7. 2-amino-4-hydroxy-6-hydroxymethyldihydropteridine diphosphokinase, EC 2.7.6.3
   6-hydroxymethyl dihydropterin + ATP <-> 2-Amino-4-hydroxy-6-hydroxymethyl-7-8-dihydropteridinediphosphate + AMP + 2 H+  (cytosol)
   Genes: peo:AS203_09270 or peo:AS203_08665

8. (2-amino-4-hydroxy-7,8-dihydropteridin-6-yl)methyl-diphosphate:4-aminobenzoate 2-amino-4-hydroxydihydropteridine-6-methenyltransferase, EC 2.5.1.15
   ABEE + 2-Amino-4-hydroxy-6-hydroxymethyl-7-8-dihydropteridinediphosphate -> Dihydropteroate + PPi  (cytosol)
   Genes: peo:AS203_10050

9. 2-Amino-4-hydroxy-6-hydroxymethyl-7,8-dihydropteridine:4-, EC 2.5.1.15
   ABEE + 6-hydroxymethyl dihydropterin <-> H2O + Dihydropteroate  (cytosol)
   Genes: peo:AS203_10050

10. 7,8-dihydrofolate synthetase, EC 6.3.2.12, 6.3.2.17
   ATP + L-Glutamate + Dihydropteroate -> ADP + Phosphate + H+ + Dihydrofolate  (cytosol)
   Genes: peo:AS203_09175

11. Molybdenum Cofactor Biosynthesis Protein 1, EC 4.1.99.18
   H2O + GTP -> 8-amino-2,12,12-trihydroxy-4,4a,5a,6,9,10,11,11a,12,12a-decahydro-[1,3,2]dioxaphosphinino[4',5':5,6]pyrano[3,2-g]pteridine 2-oxide + PPi + H+  (cytosol)
   Genes: aho:Ahos_1276 or rci:RCIX1842 or cpe:CPE1790

12. Aminodeoxychorismate Synthase, EC 2.6.1.85
   L-Glutamine + Chorismate <-> L-Glutamate + ADC  (cytosol)
   Genes: peo:AS203_04290

13. Folylpolyglutamate synthase, EC 6.3.2.17
   ATP + L-Glutamate + Tetrahydrofolate <-> THF-L-glutamate + ADP + Phosphate + H+  (cytosol)
   Genes: peo:AS203_09175

14. Tetrahydrofolyl-[Glu](n):L-glutamate gamma-ligase (ADP-forming), EC 6.3.2.17
   ATP + L-Glutamate <-> ADP + Phosphate + THF-L-glutamate  (cytosol)
   Genes: peo:AS203_09175

15. Aminodeoxychorismate Lyase, EC 4.1.3.38
   ADC -> Pyruvate + H+ + ABEE  (cytosol)
   Genes: peo:AS203_04295

Genes: peo:AS203_01990, hmr:Hipma_1247, wsu:WS2117, peo:AS203_09270, peo:AS203_08665, peo:AS203_10050, peo:AS203_06500, peo:AS203_04295, aho:Ahos_1276, rci:RCIX1842, cpe:CPE1790, llm:llmg_1854, peo:AS203_04290, peo:AS203_09175

Subsystem: Folate biosynthesis